A KEGG organism pathway
Organism: Klebsiella pneumoniae subsp. pneumoniae 1084 (serotype K1) (Prokaryotes > Bacteria > Enterobacteria > Klebsiella)
Derived from the reference map by orthology, which does not show that the pathway is active here.

## Reactions
  sn-Glycerol 3-phosphate => 1-Acyl-sn-glycerol 3-phosphate. sn-Glycerol 3-phosphate + Acyl-CoA <=> 1-Acyl-sn-glycerol 3-phosphate + CoA (R00851, EC 2.3.1.15). Catalysed by glycerol-3-phosphate O-acyltransferase: A79E_4762.
  1-Acyl-sn-glycerol 3-phosphate => Phosphatidate. Phosphatidate + CoA <=> 1-Acyl-sn-glycerol 3-phosphate + Acyl-CoA (R02241, EC 2.3.1.51). Catalysed by 1-acyl-sn-glycerol-3-phosphate acyltransferase: A79E_0686.
  Glycerol => sn-Glycerol 3-phosphate. ATP + Glycerol <=> ADP + sn-Glycerol 3-phosphate (R00847, EC 2.7.1.30). Catalysed by glycerol kinase: A79E_0102, A79E_3643.
  Acyl phosphate + sn-Glycerol 3-phosphate => 1-Acyl-sn-glycerol 3-phosphate. Acyl phosphate + sn-Glycerol 3-phosphate <=> 1-Acyl-sn-glycerol 3-phosphate + Orthophosphate (R12241, EC 2.3.1.275). Catalysed by acyl phosphate:glycerol-3-phosphate acyltransferase: A79E_0658.
  1,2-Diacyl-sn-glycerol => Phosphatidate. ATP + 1,2-Diacyl-sn-glycerol <=> ADP + Phosphatidate (R02240, EC 2.7.1.107). Catalysed by diacylglycerol kinase (ATP): A79E_4761.
  Digalactosyl-diacylglycerol => 1,2-Diacyl-3-beta-D-galactosyl-sn-glycerol. Digalactosyl-diacylglycerol + H2O <=> 1,2-Diacyl-3-beta-D-galactosyl-sn-glycerol + D-Galactose (R04470, EC 3.2.1.22). Catalysed by alpha-galactosidase: A79E_4684; alpha-galactosidase: A79E_4984.
  Glycerol <=> Glycerone. Glycerol + NAD+ <=> Glycerone + NADH + H+ (R01034, EC 1.1.1.6). Catalysed by glycerol dehydrogenase: A79E_4947, A79E_0623.
  Glycerone => Glycerone phosphate. Phosphoenolpyruvate + Glycerone <=> Pyruvate + Glycerone phosphate (R01012, EC 2.7.1.121). Catalysed by phosphoenolpyruvate---glycerone phosphotransferase subunit DhaL: A79E_0621; phosphoenolpyruvate---glycerone phosphotransferase subunit DhaM: A79E_0620.
  D-Glycerate => 2-Phospho-D-glycerate. D-Glycerate + ATP <=> 2-Phospho-D-glycerate + ADP (R08572, EC 2.7.1.165). Catalysed by glycerate 2-kinase: A79E_0968, A79E_0579, A79E_3793, A79E_2533; glycerate 2-kinase: A79E_2928.
  Glycerol <=> D-Glyceraldehyde. Glycerol + NADP+ <=> D-Glyceraldehyde + NADPH + H+ (R01041, EC 1.1.1.2). Catalysed by alcohol dehydrogenase (NADP+): A79E_0084.
  Glycerol => 3-Hydroxypropanal. Glycerol <=> 3-Hydroxypropanal + H2O (R01047, EC 4.2.1.30). Catalysed by glycerol dehydratase large subunit: A79E_0629; glycerol dehydratase medium subunit: A79E_0630; glycerol dehydratase small subunit: A79E_0631.
  3-Hydroxypropanal => Propane-1,3-diol. Propane-1,3-diol + NAD+ <=> 3-Hydroxypropanal + NADH + H+ (R03119, EC 1.1.1.202). Catalysed by 1,3-propanediol dehydrogenase: A79E_0627.
  Acyl-[acyl-carrier protein] => Acyl phosphate. Acyl-[acyl-carrier protein] + Orthophosphate <=> Acyl phosphate + Acyl-carrier protein (R12240, EC 2.3.1.274). Catalysed by phosphate acyltransferase: A79E_3142.

The pathway described above: Glycerolipid metabolism - Klebsiella pneumoniae subsp. pneumoniae 1084 (serotype K1)
KEGG pathway kpp00561
Class: Metabolism > Lipid metabolism
